N-acetylglucosamine degradation I in an organism or community that the file does not name
Subsystem of GCA_002222615.2 (dienerlab/2026_strain_course), a genome-scale metabolic model of an organism or community that the file does not name. It holds 4 reactions and 3 genes.

- H2O + N-Acetyl-D-glucosamine 6-phosphate -> Acetate + D-Glucosamine phosphate in the cytosol. N-Acetyl-D-glucosamine-6-phosphate amidohydrolase (EC 3.5.1.25), encoded by CP022412_2_2455 or CP022412_2_2456.
- H2O + N-Acetyl-D-galactosamine 6-phosphate <-> Acetate + D-Galactosamine 6-phosphate in the cytosol. N-Acetyl-D-galactosamine 6-phosphate amidohydrolase (EC 3.5.1.25), encoded by CP022412_2_2455 or CP022412_2_2456.
- H2O + D-Glucosamine phosphate -> NH3 + D-fructose-6-phosphate in the cytosol. D-glucosamine-6-phosphate aminohydrolase (ketol isomerizing) (EC 3.5.99.6), encoded by CP022412_2_1394.
- H2O + D-Glucosamine phosphate -> NH3 + 6-O-phosphonato-beta-D-fructofuranose in the cytosol. D-glucosamine-6-phosphate aminohydrolase (ketol isomerizing) (EC 3.5.99.6), encoded by CP022412_2_1394.

Genes: CP022412_2_1394, CP022412_2_2455, CP022412_2_2456